Reactions with no subsystem in Komagataella phaffii GS115 (part 41 of 115)
Subsystem of modelPP_galactosidase (edkerk/pcSecYeastSpecies), a genome-scale metabolic model of Komagataella phaffii GS115. It holds 18090 reactions and 849 genes.

8069. r_PAS_chr3_0037_subunit_degradation
   604 H2O + 604 ATP + PAS_chr3_0037_subunit => 604 H+ + 604 Phosphate + 14 L-Glutamine + 29 L-Glutamate + 604 ADP + 13 L-Methionine + 44 L-Serine + 34 L-Alanine + 24 L-Aspartate + 37 Glycine + 20 L-Asparagine + 28 L-Arginine + 3 L-Tryptophan + 14 L-Phenylalanine + 26 L-Lysine + 17 L-Tyrosine + 26 L-Threonine + 7 L-Cysteine + 41 L-Leucine + 11 L-Histidine + 28 L-Valine + 19 L-Proline + 31 L-Isoleucine  (cytoplasm)

8070. r_PAS_chr3_0040_SP_degradation
   27 H2O + 27 ATP + PAS_chr3_0040_sp => 27 H+ + 27 Phosphate + L-Glutamine + 27 ADP + L-Methionine + 2 L-Serine + 2 L-Alanine + L-Aspartate + 2 Glycine + 2 L-Phenylalanine + L-Lysine + L-Tyrosine + 2 L-Leucine + 2 L-Valine + 3 L-Proline + L-Isoleucine  (cytoplasm)

8071. r_PAS_chr3_0053_SP_degradation
   27 H2O + 27 ATP + PAS_chr3_0053_sp => 27 H+ + 27 Phosphate + L-Glutamate + 27 ADP + L-Methionine + 3 L-Serine + 2 L-Aspartate + Glycine + L-Asparagine + L-Arginine + 2 L-Phenylalanine + L-Tyrosine + 3 L-Threonine + L-Leucine + L-Proline + 3 L-Isoleucine  (cytoplasm)

8072. r_PAS_chr3_0058_subunit_degradation
   562 H2O + 562 ATP + PAS_chr3_0058_subunit => 562 H+ + 562 Phosphate + 17 L-Glutamine + 28 L-Glutamate + 562 ADP + 6 L-Methionine + 27 L-Serine + 26 L-Alanine + 26 L-Aspartate + 33 Glycine + 18 L-Asparagine + 18 L-Arginine + 6 L-Tryptophan + 18 L-Phenylalanine + 38 L-Lysine + 13 L-Tyrosine + 22 L-Threonine + 3 L-Cysteine + 39 L-Leucine + 10 L-Histidine + 36 L-Valine + 19 L-Proline + 31 L-Isoleucine  (cytoplasm)

8073. r_PAS_chr3_0059_subunit_degradation
   131 H2O + 131 ATP + PAS_chr3_0059_subunit => 131 H+ + 131 Phosphate + 3 L-Glutamine + 4 L-Glutamate + 131 ADP + 2 L-Methionine + 9 L-Serine + 9 L-Alanine + L-Aspartate + 8 Glycine + 4 L-Asparagine + 3 L-Arginine + 5 L-Phenylalanine + 12 L-Lysine + 7 L-Tyrosine + L-Threonine + 11 L-Leucine + 6 L-Histidine + 4 L-Valine + 7 L-Proline + 6 L-Isoleucine  (cytoplasm)

8074. r_PAS_chr3_0069_subunit_degradation
   817 H2O + 817 ATP + PAS_chr3_0069_subunit => 817 H+ + 817 Phosphate + 32 L-Glutamine + 37 L-Glutamate + 817 ADP + 11 L-Methionine + 56 L-Serine + 41 L-Alanine + 32 L-Aspartate + 32 Glycine + 42 L-Asparagine + 27 L-Arginine + 13 L-Tryptophan + 30 L-Phenylalanine + 42 L-Lysine + 30 L-Tyrosine + 35 L-Threonine + 4 L-Cysteine + 60 L-Leucine + 15 L-Histidine + 39 L-Valine + 30 L-Proline + 22 L-Isoleucine  (cytoplasm)

8075. r_PAS_chr3_0072_SP_degradation
   27 H2O + 27 ATP + PAS_chr3_0072_sp => 27 H+ + 27 Phosphate + L-Glutamine + 2 L-Glutamate + 27 ADP + L-Methionine + 2 L-Serine + 3 L-Alanine + Glycine + 4 L-Arginine + L-Lysine + 2 L-Threonine + L-Leucine + L-Valine + L-Proline + L-Isoleucine  (cytoplasm)

8076. r_PAS_chr3_0099_SP_degradation
   27 H2O + 27 ATP + PAS_chr3_0099_sp => 27 H+ + 27 Phosphate + L-Glutamine + 27 ADP + L-Methionine + L-Serine + 4 L-Alanine + 2 L-Aspartate + 5 Glycine + L-Asparagine + L-Lysine + 2 L-Leucine + L-Histidine + L-Valine + L-Isoleucine  (cytoplasm)

8077. r_PAS_chr3_0100_subunit_degradation
   392 H2O + 392 ATP + PAS_chr3_0100_subunit => 392 H+ + 392 Phosphate + 14 L-Glutamine + 13 L-Glutamate + 392 ADP + 7 L-Methionine + 30 L-Serine + 17 L-Alanine + 9 L-Aspartate + 28 Glycine + 10 L-Asparagine + 7 L-Arginine + 5 L-Tryptophan + 16 L-Phenylalanine + 26 L-Lysine + 15 L-Tyrosine + 20 L-Threonine + 3 L-Cysteine + 27 L-Leucine + 5 L-Histidine + 19 L-Valine + 10 L-Proline + 22 L-Isoleucine  (cytoplasm)

8078. r_PAS_chr3_0104_subunit_degradation
   236 H2O + 236 ATP + PAS_chr3_0104_subunit => 236 H+ + 236 Phosphate + 3 L-Glutamine + 12 L-Glutamate + 236 ADP + 2 L-Methionine + 13 L-Serine + 5 L-Alanine + 14 L-Aspartate + 10 Glycine + 9 L-Asparagine + 9 L-Arginine + 3 L-Tryptophan + 12 L-Phenylalanine + 12 L-Lysine + 6 L-Tyrosine + 14 L-Threonine + 13 L-Leucine + 16 L-Histidine + 11 L-Valine + 10 L-Proline + 9 L-Isoleucine  (cytoplasm)

8079. r_PAS_chr3_0107_SP_degradation
   27 H2O + 27 ATP + PAS_chr3_0107_sp => 27 H+ + 27 Phosphate + L-Glutamine + 27 ADP + L-Methionine + L-Serine + L-Alanine + L-Aspartate + 2 Glycine + L-Asparagine + L-Arginine + 2 L-Phenylalanine + L-Lysine + L-Threonine + 4 L-Leucine + L-Histidine + L-Valine + 2 L-Isoleucine  (cytoplasm)

8080. r_PAS_chr3_0124_SP_degradation
   27 H2O + 27 ATP + PAS_chr3_0124_sp => 27 H+ + 27 Phosphate + L-Glutamate + 27 ADP + L-Methionine + L-Serine + L-Alanine + L-Aspartate + 3 Glycine + L-Asparagine + L-Arginine + L-Tyrosine + L-Cysteine + 3 L-Valine + 2 L-Proline + 4 L-Isoleucine  (cytoplasm)

8081. r_PAS_chr3_0141_subunit_degradation
   764 H2O + 764 ATP + PAS_chr3_0141_subunit => 764 H+ + 764 Phosphate + 19 L-Glutamine + 33 L-Glutamate + 764 ADP + 16 L-Methionine + 34 L-Serine + 56 L-Alanine + 24 L-Aspartate + 51 Glycine + 24 L-Asparagine + 18 L-Arginine + 10 L-Tryptophan + 29 L-Phenylalanine + 27 L-Lysine + 23 L-Tyrosine + 34 L-Threonine + 12 L-Cysteine + 61 L-Leucine + 13 L-Histidine + 42 L-Valine + 18 L-Proline + 45 L-Isoleucine  (cytoplasm)

8082. r_PAS_chr3_0157_subunit_degradation
   278 H2O + 278 ATP + PAS_chr3_0157_subunit => 278 H+ + 278 Phosphate + 11 L-Glutamine + 18 L-Glutamate + 278 ADP + 8 L-Methionine + 19 L-Serine + 8 L-Alanine + 9 L-Aspartate + 9 Glycine + 10 L-Asparagine + 19 L-Arginine + 2 L-Tryptophan + 9 L-Phenylalanine + 13 L-Lysine + 7 L-Tyrosine + 10 L-Threonine + 4 L-Cysteine + 18 L-Leucine + 3 L-Histidine + 10 L-Valine + 10 L-Proline + 18 L-Isoleucine  (cytoplasm)

8083. r_PAS_chr3_0169_subunit_degradation
   408 H2O + 408 ATP + PAS_chr3_0169_subunit => 408 H+ + 408 Phosphate + 14 L-Glutamine + 25 L-Glutamate + 408 ADP + 10 L-Methionine + 13 L-Serine + 12 L-Alanine + 20 L-Aspartate + 19 Glycine + 16 L-Asparagine + 17 L-Arginine + 7 L-Tryptophan + 11 L-Phenylalanine + 22 L-Lysine + 9 L-Tyrosine + 15 L-Threonine + 3 L-Cysteine + 35 L-Leucine + 12 L-Histidine + 23 L-Valine + 12 L-Proline + 20 L-Isoleucine  (cytoplasm)

8084. r_PAS_chr3_0176_subunit_degradation
   556 H2O + 556 ATP + PAS_chr3_0176_subunit => 556 H+ + 556 Phosphate + 12 L-Glutamine + 21 L-Glutamate + 556 ADP + 10 L-Methionine + 38 L-Serine + 45 L-Alanine + 27 L-Aspartate + 37 Glycine + 24 L-Asparagine + 11 L-Arginine + 3 L-Tryptophan + 15 L-Phenylalanine + 29 L-Lysine + 10 L-Tyrosine + 29 L-Threonine + 7 L-Cysteine + 35 L-Leucine + 3 L-Histidine + 32 L-Valine + 13 L-Proline + 28 L-Isoleucine  (cytoplasm)

8085. r_PAS_chr3_0177_SP_degradation
   27 H2O + 27 ATP + PAS_chr3_0177_sp => 27 H+ + 27 Phosphate + L-Glutamate + 27 ADP + L-Methionine + L-Serine + 3 L-Alanine + L-Aspartate + 3 Glycine + L-Arginine + 2 L-Phenylalanine + 2 L-Lysine + L-Threonine + L-Histidine + L-Valine + 2 L-Proline + L-Isoleucine  (cytoplasm)

8086. r_PAS_chr3_0181_subunit_degradation
   820 H2O + 820 ATP + PAS_chr3_0181_subunit => 820 H+ + 820 Phosphate + 14 L-Glutamine + 40 L-Glutamate + 820 ADP + 17 L-Methionine + 47 L-Serine + 50 L-Alanine + 36 L-Aspartate + 44 Glycine + 24 L-Asparagine + 35 L-Arginine + 4 L-Tryptophan + 28 L-Phenylalanine + 35 L-Lysine + 15 L-Tyrosine + 35 L-Threonine + 9 L-Cysteine + 56 L-Leucine + 14 L-Histidine + 52 L-Valine + 38 L-Proline + 39 L-Isoleucine  (cytoplasm)

8087. r_PAS_chr3_0184_SP_degradation
   22 H2O + 22 ATP + PAS_chr3_0184_sp => 22 H+ + 22 Phosphate + 22 ADP + L-Methionine + Glycine + L-Phenylalanine + L-Tyrosine + L-Threonine + 6 L-Leucine + L-Histidine + 5 L-Valine  (cytoplasm)

8088. r_PAS_chr3_0198_SP_degradation
   27 H2O + 27 ATP + PAS_chr3_0198_sp => 27 H+ + 27 Phosphate + L-Glutamate + 27 ADP + L-Methionine + L-Serine + L-Alanine + L-Aspartate + Glycine + 2 L-Asparagine + 2 L-Arginine + 2 L-Tryptophan + L-Phenylalanine + 2 L-Lysine + 2 L-Leucine + 4 L-Isoleucine  (cytoplasm)

8089. r_PAS_chr3_0215_SP_degradation
   27 H2O + 27 ATP + PAS_chr3_0215_sp => 27 H+ + 27 Phosphate + 27 ADP + L-Methionine + 3 L-Serine + 2 L-Alanine + Glycine + L-Arginine + 2 L-Phenylalanine + L-Lysine + 4 L-Leucine + L-Histidine + 2 L-Valine + 3 L-Isoleucine  (cytoplasm)

8090. r_PAS_chr3_0222_SP_degradation
   27 H2O + 27 ATP + PAS_chr3_0222_sp => 27 H+ + 27 Phosphate + L-Glutamine + 27 ADP + L-Methionine + 3 L-Serine + L-Alanine + Glycine + 2 L-Asparagine + L-Arginine + 2 L-Phenylalanine + L-Threonine + L-Leucine + 2 L-Histidine + 2 L-Valine + 3 L-Proline  (cytoplasm)

8091. r_PAS_chr3_0225_subunit_degradation
   637 H2O + 637 ATP + PAS_chr3_0225_subunit => 637 H+ + 637 Phosphate + 18 L-Glutamine + 29 L-Glutamate + 637 ADP + 6 L-Methionine + 46 L-Serine + 36 L-Alanine + 27 L-Aspartate + 45 Glycine + 25 L-Asparagine + 17 L-Arginine + L-Tryptophan + 19 L-Phenylalanine + 27 L-Lysine + 11 L-Tyrosine + 21 L-Threonine + 4 L-Cysteine + 60 L-Leucine + 13 L-Histidine + 37 L-Valine + 17 L-Proline + 32 L-Isoleucine  (cytoplasm)

8092. r_PAS_chr3_0226_subunit_degradation
   663 H2O + 663 ATP + PAS_chr3_0226_subunit => 663 H+ + 663 Phosphate + 7 L-Glutamine + 21 L-Glutamate + 663 ADP + 10 L-Methionine + 58 L-Serine + 26 L-Alanine + 19 L-Aspartate + 32 Glycine + 19 L-Asparagine + 22 L-Arginine + 4 L-Tryptophan + 35 L-Phenylalanine + 19 L-Lysine + 13 L-Tyrosine + 36 L-Threonine + 6 L-Cysteine + 71 L-Leucine + 6 L-Histidine + 40 L-Valine + 21 L-Proline + 46 L-Isoleucine  (cytoplasm)

8093. r_PAS_chr3_0236_SP_degradation
   27 H2O + 27 ATP + PAS_chr3_0236_sp => 27 H+ + 27 Phosphate + 2 L-Glutamine + 27 ADP + L-Methionine + 4 L-Serine + L-Aspartate + Glycine + L-Asparagine + L-Lysine + 2 L-Tyrosine + L-Threonine + L-Leucine + L-Valine + 2 L-Proline + 3 L-Isoleucine  (cytoplasm)

8094. r_PAS_chr3_0244_subunit_degradation
   153 H2O + 153 ATP + PAS_chr3_0244_subunit => 153 H+ + 153 Phosphate + 2 L-Glutamine + 11 L-Glutamate + 153 ADP + 3 L-Methionine + 3 L-Serine + 8 L-Alanine + 8 L-Aspartate + Glycine + 9 L-Asparagine + 7 L-Arginine + L-Tryptophan + 8 L-Phenylalanine + 9 L-Lysine + 2 L-Tyrosine + 6 L-Threonine + 2 L-Cysteine + 14 L-Leucine + 3 L-Histidine + 6 L-Valine + 8 L-Proline + 8 L-Isoleucine  (cytoplasm)

8095. r_PAS_chr3_0252_SP_degradation
   27 H2O + 27 ATP + PAS_chr3_0252_sp => 27 H+ + 27 Phosphate + L-Glutamine + L-Glutamate + 27 ADP + 2 L-Methionine + 3 L-Serine + 3 L-Aspartate + Glycine + L-Arginine + L-Tryptophan + L-Lysine + 2 L-Threonine + L-Leucine + 3 L-Valine + L-Proline  (cytoplasm)

8096. r_PAS_chr3_0255_subunit_degradation
   391 H2O + 391 ATP + PAS_chr3_0255_subunit => 391 H+ + 391 Phosphate + 8 L-Glutamine + 11 L-Glutamate + 391 ADP + 6 L-Methionine + 22 L-Serine + 28 L-Alanine + 10 L-Aspartate + 30 Glycine + 15 L-Asparagine + 13 L-Arginine + 3 L-Tryptophan + 23 L-Phenylalanine + 23 L-Lysine + 8 L-Tyrosine + 20 L-Threonine + 2 L-Cysteine + 32 L-Leucine + 2 L-Histidine + 13 L-Valine + 14 L-Proline + 19 L-Isoleucine  (cytoplasm)

8097. r_PAS_chr3_0264_subunit_degradation
   486 H2O + 486 ATP + PAS_chr3_0264_subunit => 486 H+ + 486 Phosphate + 17 L-Glutamine + 17 L-Glutamate + 486 ADP + 8 L-Methionine + 39 L-Serine + 21 L-Alanine + 24 L-Aspartate + 18 Glycine + 16 L-Asparagine + 14 L-Arginine + 5 L-Tryptophan + 21 L-Phenylalanine + 28 L-Lysine + 11 L-Tyrosine + 23 L-Threonine + L-Cysteine + 33 L-Leucine + 8 L-Histidine + 23 L-Valine + 23 L-Proline + 25 L-Isoleucine  (cytoplasm)

8098. r_PAS_chr3_0271_SP_degradation
   27 H2O + 27 ATP + PAS_chr3_0271_sp => 27 H+ + 27 Phosphate + 3 L-Glutamine + 2 L-Glutamate + 27 ADP + 2 L-Methionine + L-Serine + L-Alanine + 2 L-Aspartate + Glycine + L-Arginine + L-Tryptophan + 2 L-Tyrosine + L-Threonine + L-Leucine + 2 L-Valine + L-Isoleucine  (cytoplasm)

8099. r_PAS_chr3_0282_SP_degradation
   27 H2O + 27 ATP + PAS_chr3_0282_sp => 27 H+ + 27 Phosphate + L-Glutamine + L-Glutamate + 27 ADP + L-Methionine + 3 L-Alanine + 5 Glycine + 2 L-Phenylalanine + L-Tyrosine + 2 L-Threonine + 3 L-Leucine + 2 L-Isoleucine  (cytoplasm)

8100. r_PAS_chr3_0295_subunit_degradation
   1079 H2O + 1079 ATP + PAS_chr3_0295_subunit => 1079 H+ + 1079 Phosphate + 35 L-Glutamine + 38 L-Glutamate + 1079 ADP + 14 L-Methionine + 107 L-Serine + 41 L-Alanine + 43 L-Aspartate + 63 Glycine + 40 L-Asparagine + 28 L-Arginine + 5 L-Tryptophan + 44 L-Phenylalanine + 54 L-Lysine + 21 L-Tyrosine + 41 L-Threonine + 5 L-Cysteine + 88 L-Leucine + 17 L-Histidine + 51 L-Valine + 31 L-Proline + 65 L-Isoleucine  (cytoplasm)

8101. r_PAS_chr3_0306_SP_degradation
   24 H2O + 24 ATP + PAS_chr3_0306_sp => 24 H+ + 24 Phosphate + 24 ADP + L-Methionine + 2 L-Alanine + L-Aspartate + Glycine + L-Arginine + 5 L-Phenylalanine + L-Lysine + L-Threonine + 4 L-Leucine + L-Valine + L-Isoleucine  (cytoplasm)

8102. r_PAS_chr3_0357_SP_degradation
   27 H2O + 27 ATP + PAS_chr3_0357_sp => 27 H+ + 27 Phosphate + L-Glutamine + 27 ADP + 2 L-Methionine + L-Serine + 3 L-Alanine + L-Aspartate + Glycine + L-Asparagine + L-Phenylalanine + L-Lysine + L-Tyrosine + L-Threonine + L-Cysteine + 5 L-Leucine + L-Isoleucine  (cytoplasm)

8103. r_PAS_chr3_0365_subunit_degradation
   841 H2O + 841 ATP + PAS_chr3_0365_subunit => 841 H+ + 841 Phosphate + 19 L-Glutamine + 55 L-Glutamate + 841 ADP + 10 L-Methionine + 50 L-Serine + 66 L-Alanine + 40 L-Aspartate + 45 Glycine + 33 L-Asparagine + 29 L-Arginine + L-Tryptophan + 21 L-Phenylalanine + 55 L-Lysine + 7 L-Tyrosine + 38 L-Threonine + L-Cysteine + 45 L-Leucine + 5 L-Histidine + 59 L-Valine + 24 L-Proline + 45 L-Isoleucine  (cytoplasm)

8104. r_PAS_chr3_0368_SP_degradation
   27 H2O + 27 ATP + PAS_chr3_0368_sp => 27 H+ + 27 Phosphate + 27 ADP + L-Methionine + 2 L-Serine + 2 L-Alanine + L-Aspartate + 2 L-Asparagine + 2 L-Lysine + L-Threonine + 4 L-Leucine + 3 L-Valine + 2 L-Proline + L-Isoleucine  (cytoplasm)

8105. r_PAS_chr3_0369_SP_degradation
   27 H2O + 27 ATP + PAS_chr3_0369_sp => 27 H+ + 27 Phosphate + 3 L-Glutamate + 27 ADP + L-Methionine + 4 L-Serine + L-Aspartate + 2 Glycine + L-Arginine + L-Phenylalanine + 2 L-Lysine + 2 L-Threonine + 2 L-Leucine + L-Valine + L-Isoleucine  (cytoplasm)

8106. r_PAS_chr3_0386_SP_degradation
   27 H2O + 27 ATP + PAS_chr3_0386_sp => 27 H+ + 27 Phosphate + L-Glutamate + 27 ADP + L-Methionine + L-Serine + 2 Glycine + 2 L-Asparagine + 2 L-Arginine + 2 L-Phenylalanine + L-Threonine + 4 L-Leucine + L-Valine + 4 L-Isoleucine  (cytoplasm)

8107. r_PAS_chr3_0402_subunit_degradation
   829 H2O + 829 ATP + PAS_chr3_0402_subunit => 829 H+ + 829 Phosphate + 39 L-Glutamine + 45 L-Glutamate + 829 ADP + 12 L-Methionine + 50 L-Serine + 38 L-Alanine + 42 L-Aspartate + 42 Glycine + 30 L-Asparagine + 30 L-Arginine + 3 L-Tryptophan + 15 L-Phenylalanine + 44 L-Lysine + 14 L-Tyrosine + 45 L-Threonine + 5 L-Cysteine + 62 L-Leucine + 6 L-Histidine + 46 L-Valine + 22 L-Proline + 49 L-Isoleucine  (cytoplasm)

8108. r_PAS_chr3_0408_subunit_degradation
   470 H2O + 470 ATP + PAS_chr3_0408_subunit => 470 H+ + 470 Phosphate + 11 L-Glutamine + 24 L-Glutamate + 470 ADP + 11 L-Methionine + 18 L-Serine + 23 L-Alanine + 21 L-Aspartate + 16 Glycine + 9 L-Asparagine + 24 L-Arginine + 3 L-Tryptophan + 19 L-Phenylalanine + 27 L-Lysine + 15 L-Tyrosine + 24 L-Threonine + 5 L-Cysteine + 41 L-Leucine + 16 L-Histidine + 18 L-Valine + 21 L-Proline + 17 L-Isoleucine  (cytoplasm)

8109. r_PAS_chr3_0409_SP_degradation
   27 H2O + 27 ATP + PAS_chr3_0409_sp => 27 H+ + 27 Phosphate + L-Glutamate + 27 ADP + L-Methionine + L-Serine + 4 L-Alanine + Glycine + L-Tryptophan + L-Lysine + L-Tyrosine + L-Threonine + L-Cysteine + L-Leucine + 2 L-Histidine + L-Valine + L-Proline + 3 L-Isoleucine  (cytoplasm)

8110. r_PAS_chr3_0424_subunit_degradation
   210 H2O + 210 ATP + PAS_chr3_0424_subunit => 210 H+ + 210 Phosphate + 3 L-Glutamine + 7 L-Glutamate + 210 ADP + 4 L-Methionine + 8 L-Serine + 10 L-Alanine + 7 L-Aspartate + 11 Glycine + 4 L-Asparagine + 7 L-Arginine + 3 L-Tryptophan + 10 L-Phenylalanine + 8 L-Lysine + 10 L-Tyrosine + 7 L-Threonine + 3 L-Cysteine + 19 L-Leucine + 5 L-Histidine + 12 L-Valine + 12 L-Proline + 13 L-Isoleucine  (cytoplasm)

8111. r_PAS_chr3_0425_SP_degradation
   27 H2O + 27 ATP + PAS_chr3_0425_sp => 27 H+ + 27 Phosphate + 2 L-Glutamine + 27 ADP + L-Methionine + L-Serine + L-Aspartate + Glycine + 2 L-Asparagine + 2 L-Phenylalanine + 2 L-Lysine + 2 L-Tyrosine + 2 L-Threonine + L-Leucine + 3 L-Proline + L-Isoleucine  (cytoplasm)

8112. r_PAS_chr3_0429_subunit_degradation
   396 H2O + 396 ATP + PAS_chr3_0429_subunit => 396 H+ + 396 Phosphate + 11 L-Glutamine + 11 L-Glutamate + 396 ADP + 10 L-Methionine + 28 L-Serine + 11 L-Alanine + 7 L-Aspartate + 22 Glycine + 22 L-Asparagine + 9 L-Arginine + 5 L-Tryptophan + 11 L-Phenylalanine + 20 L-Lysine + 14 L-Tyrosine + 23 L-Threonine + 3 L-Cysteine + 39 L-Leucine + 6 L-Histidine + 21 L-Valine + 13 L-Proline + 20 L-Isoleucine  (cytoplasm)

8113. r_PAS_chr3_0434_subunit_degradation
   910 H2O + 910 ATP + PAS_chr3_0434_subunit => 910 H+ + 910 Phosphate + 23 L-Glutamine + 38 L-Glutamate + 910 ADP + 8 L-Methionine + 72 L-Serine + 46 L-Alanine + 44 L-Aspartate + 42 Glycine + 44 L-Asparagine + 21 L-Arginine + 4 L-Tryptophan + 47 L-Phenylalanine + 45 L-Lysine + 30 L-Tyrosine + 40 L-Threonine + 10 L-Cysteine + 76 L-Leucine + 9 L-Histidine + 37 L-Valine + 24 L-Proline + 41 L-Isoleucine  (cytoplasm)

8114. r_PAS_chr3_0454_SP_degradation
   27 H2O + 27 ATP + PAS_chr3_0454_sp => 27 H+ + 27 Phosphate + L-Glutamine + 27 ADP + L-Methionine + 2 L-Alanine + 2 L-Aspartate + L-Asparagine + L-Arginine + 2 L-Tryptophan + 3 L-Lysine + 2 L-Tyrosine + L-Threonine + 3 L-Leucine + L-Histidine + L-Proline  (cytoplasm)

8115. r_PAS_chr3_0460_subunit_degradation
   301 H2O + 301 ATP + PAS_chr3_0460_subunit => 301 H+ + 301 Phosphate + 21 L-Glutamine + 16 L-Glutamate + 301 ADP + 2 L-Methionine + 23 L-Serine + 26 L-Alanine + 7 L-Aspartate + 9 Glycine + 9 L-Asparagine + 9 L-Arginine + 2 L-Tryptophan + 7 L-Phenylalanine + 17 L-Lysine + 4 L-Tyrosine + 11 L-Threonine + L-Cysteine + 24 L-Leucine + L-Histidine + 25 L-Valine + 5 L-Proline + 14 L-Isoleucine  (cytoplasm)

8116. r_PAS_chr3_0462_subunit_degradation
   1275 H2O + 1275 ATP + PAS_chr3_0462_subunit => 1275 H+ + 1275 Phosphate + 26 L-Glutamine + 81 L-Glutamate + 1275 ADP + 11 L-Methionine + 63 L-Serine + 67 L-Alanine + 66 L-Aspartate + 81 Glycine + 44 L-Asparagine + 39 L-Arginine + 9 L-Tryptophan + 46 L-Phenylalanine + 83 L-Lysine + 35 L-Tyrosine + 51 L-Threonine + 6 L-Cysteine + 76 L-Leucine + 20 L-Histidine + 76 L-Valine + 36 L-Proline + 66 L-Isoleucine  (cytoplasm)

8117. r_PAS_chr3_0467_SP_degradation
   27 H2O + 27 ATP + PAS_chr3_0467_sp => 27 H+ + 27 Phosphate + 2 L-Glutamine + 27 ADP + 3 L-Methionine + L-Serine + 2 L-Alanine + 2 L-Aspartate + L-Asparagine + 2 L-Arginine + L-Lysine + L-Threonine + 2 L-Valine + 2 L-Proline + 2 L-Isoleucine  (cytoplasm)

8118. r_PAS_chr3_0482_subunit_degradation
   663 H2O + 663 ATP + PAS_chr3_0482_subunit => 663 H+ + 663 Phosphate + 22 L-Glutamine + 30 L-Glutamate + 663 ADP + 8 L-Methionine + 31 L-Serine + 32 L-Alanine + 27 L-Aspartate + 32 Glycine + 21 L-Asparagine + 21 L-Arginine + 3 L-Tryptophan + 18 L-Phenylalanine + 36 L-Lysine + 23 L-Tyrosine + 31 L-Threonine + 11 L-Cysteine + 54 L-Leucine + 8 L-Histidine + 27 L-Valine + 33 L-Proline + 43 L-Isoleucine  (cytoplasm)

8119. r_PAS_chr3_0495_subunit_degradation
   1058 H2O + 1058 ATP + PAS_chr3_0495_subunit => 1058 H+ + 1058 Phosphate + 24 L-Glutamine + 36 L-Glutamate + 1058 ADP + 20 L-Methionine + 80 L-Serine + 62 L-Alanine + 37 L-Aspartate + 38 Glycine + 28 L-Asparagine + 22 L-Arginine + 13 L-Tryptophan + 41 L-Phenylalanine + 46 L-Lysine + 24 L-Tyrosine + 46 L-Threonine + 7 L-Cysteine + 101 L-Leucine + 11 L-Histidine + 59 L-Valine + 37 L-Proline + 83 L-Isoleucine  (cytoplasm)

8120. r_PAS_chr3_0507_SP_degradation
   27 H2O + 27 ATP + PAS_chr3_0507_sp => 27 H+ + 27 Phosphate + L-Glutamine + 27 ADP + L-Methionine + 8 L-Serine + L-Alanine + 2 Glycine + L-Asparagine + L-Tyrosine + 2 L-Threonine + L-Valine + 3 L-Isoleucine  (cytoplasm)

8121. r_PAS_chr3_0511_SP_degradation
   27 H2O + 27 ATP + PAS_chr3_0511_sp => 27 H+ + 27 Phosphate + L-Glutamate + 27 ADP + L-Methionine + 5 L-Serine + 2 L-Aspartate + L-Asparagine + 2 L-Arginine + L-Phenylalanine + 2 L-Lysine + 2 L-Threonine + L-Leucine + 3 L-Valine  (cytoplasm)

8122. r_PAS_chr3_0519_subunit_degradation
   718 H2O + 718 ATP + PAS_chr3_0519_subunit => 718 H+ + 718 Phosphate + 15 L-Glutamine + 10 L-Glutamate + 718 ADP + 9 L-Methionine + 61 L-Serine + 32 L-Alanine + 21 L-Aspartate + 39 Glycine + 23 L-Asparagine + 12 L-Arginine + 8 L-Tryptophan + 41 L-Phenylalanine + 25 L-Lysine + 16 L-Tyrosine + 30 L-Threonine + 3 L-Cysteine + 80 L-Leucine + 8 L-Histidine + 45 L-Valine + 19 L-Proline + 57 L-Isoleucine  (cytoplasm)

8123. r_PAS_chr3_0552_SP_degradation
   27 H2O + 27 ATP + PAS_chr3_0552_sp => 27 H+ + 27 Phosphate + 27 ADP + L-Methionine + 2 L-Alanine + Glycine + L-Arginine + L-Tyrosine + L-Threonine + 7 L-Leucine + 6 L-Valine + L-Isoleucine  (cytoplasm)

8124. r_PAS_chr3_0561_SP_degradation
   27 H2O + 27 ATP + PAS_chr3_0561_sp => 27 H+ + 27 Phosphate + 27 ADP + L-Methionine + 2 L-Serine + L-Alanine + 2 Glycine + L-Arginine + 2 L-Phenylalanine + 2 L-Lysine + 3 L-Tyrosine + L-Leucine + 2 L-Histidine + L-Valine + 2 L-Proline + L-Isoleucine  (cytoplasm)

8125. r_PAS_chr3_0568_subunit_degradation
   2265 H2O + 2265 ATP + PAS_chr3_0568_subunit => 2265 H+ + 2265 Phosphate + 82 L-Glutamine + 115 L-Glutamate + 2265 ADP + 56 L-Methionine + 160 L-Serine + 104 L-Alanine + 104 L-Aspartate + 111 Glycine + 64 L-Asparagine + 86 L-Arginine + 14 L-Tryptophan + 56 L-Phenylalanine + 91 L-Lysine + 68 L-Tyrosine + 102 L-Threonine + 20 L-Cysteine + 134 L-Leucine + 34 L-Histidine + 110 L-Valine + 133 L-Proline + 100 L-Isoleucine  (cytoplasm)

8126. r_PAS_chr3_0570_subunit_degradation
   400 H2O + 400 ATP + PAS_chr3_0570_subunit => 400 H+ + 400 Phosphate + 6 L-Glutamine + 11 L-Glutamate + 400 ADP + 14 L-Methionine + 30 L-Serine + 19 L-Alanine + 8 L-Aspartate + 14 Glycine + 10 L-Asparagine + 13 L-Arginine + L-Tryptophan + 12 L-Phenylalanine + 22 L-Lysine + 14 L-Tyrosine + 25 L-Threonine + 3 L-Cysteine + 30 L-Leucine + 7 L-Histidine + 23 L-Valine + 16 L-Proline + 31 L-Isoleucine  (cytoplasm)

8127. r_PAS_chr3_0574_subunit_degradation
   468 H2O + 468 ATP + PAS_chr3_0574_subunit => 468 H+ + 468 Phosphate + 11 L-Glutamine + 31 L-Glutamate + 468 ADP + 10 L-Methionine + 33 L-Serine + 15 L-Alanine + 24 L-Aspartate + 28 Glycine + 17 L-Asparagine + 20 L-Arginine + 9 L-Phenylalanine + 28 L-Lysine + 2 L-Tyrosine + 30 L-Threonine + 27 L-Leucine + 9 L-Histidine + 27 L-Valine + 25 L-Proline + 15 L-Isoleucine  (cytoplasm)

8128. r_PAS_chr3_0576_subunit_degradation
   709 H2O + 709 ATP + PAS_chr3_0576_subunit => 709 H+ + 709 Phosphate + 27 L-Glutamine + 35 L-Glutamate + 709 ADP + 6 L-Methionine + 38 L-Serine + 61 L-Alanine + 23 L-Aspartate + 47 Glycine + 17 L-Asparagine + 35 L-Arginine + 2 L-Tryptophan + 17 L-Phenylalanine + 31 L-Lysine + 15 L-Tyrosine + 24 L-Threonine + 3 L-Cysteine + 59 L-Leucine + 2 L-Histidine + 53 L-Valine + 24 L-Proline + 28 L-Isoleucine  (cytoplasm)

8129. r_PAS_chr3_0578_subunit_degradation
   414 H2O + 414 ATP + PAS_chr3_0578_subunit => 414 H+ + 414 Phosphate + 11 L-Glutamine + 25 L-Glutamate + 414 ADP + 8 L-Methionine + 26 L-Serine + 15 L-Alanine + 15 L-Aspartate + 22 Glycine + 10 L-Asparagine + 20 L-Arginine + 6 L-Tryptophan + 14 L-Phenylalanine + 20 L-Lysine + 9 L-Tyrosine + 18 L-Threonine + 2 L-Cysteine + 34 L-Leucine + 12 L-Histidine + 16 L-Valine + 16 L-Proline + 21 L-Isoleucine  (cytoplasm)

8130. r_PAS_chr3_0579_SP_degradation
   27 H2O + 27 ATP + PAS_chr3_0579_sp => 27 H+ + 27 Phosphate + 2 L-Glutamine + 27 ADP + L-Methionine + 2 L-Serine + 5 L-Alanine + Glycine + 3 L-Arginine + 3 L-Phenylalanine + L-Lysine + L-Leucine + L-Valine + L-Isoleucine  (cytoplasm)

8131. r_PAS_chr3_0585_subunit_degradation
   265 H2O + 265 ATP + PAS_chr3_0585_subunit => 265 H+ + 265 Phosphate + 9 L-Glutamine + 2 L-Glutamate + 265 ADP + 14 L-Methionine + 20 L-Serine + 13 L-Alanine + 11 L-Aspartate + 11 Glycine + 4 L-Asparagine + 15 L-Arginine + 4 L-Tryptophan + 7 L-Phenylalanine + 8 L-Lysine + 14 L-Tyrosine + 12 L-Threonine + 5 L-Cysteine + 10 L-Leucine + 6 L-Histidine + 17 L-Valine + 14 L-Proline + 9 L-Isoleucine  (cytoplasm)

8132. r_PAS_chr3_0597_SP_degradation
   27 H2O + 27 ATP + PAS_chr3_0597_sp => 27 H+ + 27 Phosphate + 2 L-Glutamine + L-Glutamate + 27 ADP + L-Methionine + 3 L-Alanine + L-Asparagine + L-Arginine + 2 L-Threonine + 2 L-Leucine + 2 L-Histidine + 2 L-Valine + 3 L-Proline + L-Isoleucine  (cytoplasm)

8133. r_PAS_chr3_0602_SP_degradation
   27 H2O + 27 ATP + PAS_chr3_0602_sp => 27 H+ + 27 Phosphate + L-Glutamate + 27 ADP + L-Methionine + 2 L-Serine + 2 L-Aspartate + Glycine + L-Tryptophan + 4 L-Phenylalanine + L-Lysine + L-Threonine + 2 L-Leucine + 2 L-Proline + 3 L-Isoleucine  (cytoplasm)

8134. r_PAS_chr3_0615_subunit_degradation
   197 H2O + 197 ATP + PAS_chr3_0615_subunit => 197 H+ + 197 Phosphate + 8 L-Glutamine + 10 L-Glutamate + 197 ADP + 3 L-Methionine + 13 L-Serine + 12 L-Alanine + 6 L-Aspartate + 7 Glycine + 6 L-Asparagine + 11 L-Arginine + 6 L-Tryptophan + 6 L-Phenylalanine + 13 L-Lysine + 6 L-Tyrosine + 10 L-Threonine + 12 L-Leucine + L-Histidine + 6 L-Valine + 7 L-Proline + 10 L-Isoleucine  (cytoplasm)

8135. r_PAS_chr3_0619_subunit_degradation
   274 H2O + 274 ATP + PAS_chr3_0619_subunit => 274 H+ + 274 Phosphate + 8 L-Glutamine + 19 L-Glutamate + 274 ADP + 4 L-Methionine + 10 L-Serine + 18 L-Alanine + 8 L-Aspartate + 10 Glycine + 4 L-Asparagine + 18 L-Arginine + 2 L-Tryptophan + 6 L-Phenylalanine + 12 L-Lysine + 15 L-Tyrosine + 15 L-Threonine + 10 L-Cysteine + 16 L-Leucine + L-Histidine + 6 L-Valine + 14 L-Proline + 16 L-Isoleucine  (cytoplasm)

8136. r_PAS_chr3_0620_SP_degradation
   27 H2O + 27 ATP + PAS_chr3_0620_sp => 27 H+ + 27 Phosphate + 3 L-Glutamine + 27 ADP + L-Methionine + Glycine + L-Arginine + L-Tryptophan + L-Phenylalanine + L-Lysine + 2 L-Threonine + 4 L-Leucine + 3 L-Valine + 3 L-Isoleucine  (cytoplasm)

8137. r_PAS_chr3_0623_subunit_degradation
   444 H2O + 444 ATP + PAS_chr3_0623_subunit => 444 H+ + 444 Phosphate + 18 L-Glutamine + 21 L-Glutamate + 444 ADP + 8 L-Methionine + 34 L-Serine + 31 L-Alanine + 17 L-Aspartate + 18 Glycine + 11 L-Asparagine + 14 L-Arginine + 2 L-Tryptophan + 18 L-Phenylalanine + 22 L-Lysine + 6 L-Tyrosine + 19 L-Threonine + 3 L-Cysteine + 30 L-Leucine + 8 L-Histidine + 23 L-Valine + 13 L-Proline + 27 L-Isoleucine  (cytoplasm)

8138. r_PAS_chr3_0631_subunit_degradation
   449 H2O + 449 ATP + PAS_chr3_0631_subunit => 449 H+ + 449 Phosphate + 15 L-Glutamine + 17 L-Glutamate + 449 ADP + 8 L-Methionine + 30 L-Serine + 12 L-Alanine + 16 L-Aspartate + 24 Glycine + 18 L-Asparagine + 19 L-Arginine + 4 L-Tryptophan + 20 L-Phenylalanine + 22 L-Lysine + 17 L-Tyrosine + 24 L-Threonine + 6 L-Cysteine + 36 L-Leucine + 9 L-Histidine + 19 L-Valine + 16 L-Proline + 15 L-Isoleucine  (cytoplasm)

8139. r_PAS_chr3_0647_subunit_degradation
   634 H2O + 634 ATP + PAS_chr3_0647_subunit => 634 H+ + 634 Phosphate + 23 L-Glutamine + 33 L-Glutamate + 634 ADP + 11 L-Methionine + 41 L-Serine + 46 L-Alanine + 18 L-Aspartate + 38 Glycine + 28 L-Asparagine + 19 L-Arginine + 2 L-Tryptophan + 21 L-Phenylalanine + 29 L-Lysine + 6 L-Tyrosine + 31 L-Threonine + 3 L-Cysteine + 46 L-Leucine + 10 L-Histidine + 35 L-Valine + 22 L-Proline + 27 L-Isoleucine  (cytoplasm)

8140. r_PAS_chr3_0649_SP_degradation
   27 H2O + 27 ATP + PAS_chr3_0649_sp => 27 H+ + 27 Phosphate + 2 L-Glutamate + 27 ADP + L-Methionine + 2 L-Serine + L-Alanine + L-Aspartate + Glycine + 2 L-Asparagine + 2 L-Arginine + 2 L-Phenylalanine + 2 L-Lysine + 2 L-Leucine + L-Histidine + L-Valine + L-Proline  (cytoplasm)

8141. r_PAS_chr3_0651_subunit_degradation
   536 H2O + 536 ATP + PAS_chr3_0651_subunit => 536 H+ + 536 Phosphate + 17 L-Glutamine + 29 L-Glutamate + 536 ADP + 5 L-Methionine + 40 L-Serine + 25 L-Alanine + 24 L-Aspartate + 19 Glycine + 16 L-Asparagine + 23 L-Arginine + 2 L-Tryptophan + 13 L-Phenylalanine + 37 L-Lysine + 14 L-Tyrosine + 18 L-Threonine + 2 L-Cysteine + 53 L-Leucine + 9 L-Histidine + 23 L-Valine + 20 L-Proline + 25 L-Isoleucine  (cytoplasm)

8142. r_PAS_chr3_0659_subunit_degradation
   1030 H2O + 1030 ATP + PAS_chr3_0659_subunit => 1030 H+ + 1030 Phosphate + 27 L-Glutamine + 52 L-Glutamate + 1030 ADP + 22 L-Methionine + 49 L-Serine + 67 L-Alanine + 38 L-Aspartate + 74 Glycine + 47 L-Asparagine + 30 L-Arginine + 9 L-Tryptophan + 32 L-Phenylalanine + 50 L-Lysine + 17 L-Tyrosine + 55 L-Threonine + 10 L-Cysteine + 69 L-Leucine + 13 L-Histidine + 41 L-Valine + 42 L-Proline + 50 L-Isoleucine  (cytoplasm)

8143. r_PAS_chr3_0674_SP_degradation
   27 H2O + 27 ATP + PAS_chr3_0674_sp => 27 H+ + 27 Phosphate + L-Glutamate + 27 ADP + L-Methionine + L-Serine + 2 Glycine + L-Asparagine + L-Arginine + 3 L-Phenylalanine + 3 L-Lysine + L-Cysteine + 4 L-Leucine + L-Histidine + L-Valine + L-Isoleucine  (cytoplasm)

8144. r_PAS_chr3_0703_subunit_degradation
   1315 H2O + 1315 ATP + PAS_chr3_0703_subunit => 1315 H+ + 1315 Phosphate + 35 L-Glutamine + 70 L-Glutamate + 1315 ADP + 25 L-Methionine + 74 L-Serine + 61 L-Alanine + 57 L-Aspartate + 47 Glycine + 52 L-Asparagine + 42 L-Arginine + 22 L-Tryptophan + 44 L-Phenylalanine + 86 L-Lysine + 35 L-Tyrosine + 62 L-Threonine + 14 L-Cysteine + 100 L-Leucine + 20 L-Histidine + 49 L-Valine + 49 L-Proline + 69 L-Isoleucine  (cytoplasm)

8145. r_PAS_chr3_0707_subunit_degradation
   404 H2O + 404 ATP + PAS_chr3_0707_subunit => 404 H+ + 404 Phosphate + 11 L-Glutamine + 32 L-Glutamate + 404 ADP + 3 L-Methionine + 30 L-Serine + 11 L-Alanine + 26 L-Aspartate + 18 Glycine + 17 L-Asparagine + 11 L-Arginine + 5 L-Tryptophan + 14 L-Phenylalanine + 20 L-Lysine + 11 L-Tyrosine + 18 L-Threonine + 3 L-Cysteine + 20 L-Leucine + 8 L-Histidine + 22 L-Valine + 16 L-Proline + 16 L-Isoleucine  (cytoplasm)

8146. r_PAS_chr3_0733_SP_degradation
   27 H2O + 27 ATP + PAS_chr3_0733_sp => 27 H+ + 27 Phosphate + L-Glutamine + 2 L-Glutamate + 27 ADP + L-Methionine + 2 L-Serine + 2 L-Alanine + 3 L-Aspartate + L-Asparagine + 3 L-Lysine + L-Threonine + L-Leucine + 2 L-Proline + 2 L-Isoleucine  (cytoplasm)

8147. r_PAS_chr3_0735_SP_degradation
   27 H2O + 27 ATP + PAS_chr3_0735_sp => 27 H+ + 27 Phosphate + 2 L-Glutamine + 27 ADP + L-Methionine + 2 L-Serine + 2 L-Alanine + L-Arginine + L-Phenylalanine + L-Tyrosine + 2 L-Threonine + 4 L-Leucine + 2 L-Valine + 2 L-Proline + L-Isoleucine  (cytoplasm)

8148. r_PAS_chr3_0741_SP_degradation
   20 H2O + 20 ATP + PAS_chr3_0741_sp => 20 H+ + 20 Phosphate + 20 ADP + L-Methionine + 2 L-Serine + 2 Glycine + 3 L-Phenylalanine + L-Lysine + 3 L-Leucine + L-Valine + 3 L-Isoleucine  (cytoplasm)

8149. r_PAS_chr3_0756_SP_degradation
   27 H2O + 27 ATP + PAS_chr3_0756_sp => 27 H+ + 27 Phosphate + L-Glutamine + 27 ADP + L-Methionine + L-Serine + 4 L-Alanine + 2 L-Aspartate + 2 Glycine + L-Arginine + L-Lysine + 2 L-Threonine + L-Leucine + L-Histidine + 4 L-Valine  (cytoplasm)

8150. r_PAS_chr3_0763_SP_degradation
   27 H2O + 27 ATP + PAS_chr3_0763_sp => 27 H+ + 27 Phosphate + 2 L-Glutamine + 3 L-Glutamate + 27 ADP + L-Methionine + 4 L-Alanine + 3 L-Aspartate + Glycine + L-Asparagine + L-Lysine + 3 L-Proline + 2 L-Isoleucine  (cytoplasm)

8151. r_PAS_chr3_0765_subunit_degradation
   819 H2O + 819 ATP + PAS_chr3_0765_subunit => 819 H+ + 819 Phosphate + 21 L-Glutamine + 33 L-Glutamate + 819 ADP + 8 L-Methionine + 54 L-Serine + 23 L-Alanine + 40 L-Aspartate + 25 Glycine + 34 L-Asparagine + 27 L-Arginine + 6 L-Tryptophan + 32 L-Phenylalanine + 46 L-Lysine + 21 L-Tyrosine + 37 L-Threonine + 13 L-Cysteine + 69 L-Leucine + 17 L-Histidine + 32 L-Valine + 37 L-Proline + 56 L-Isoleucine  (cytoplasm)

8152. r_PAS_chr3_0769_SP_degradation
   27 H2O + 27 ATP + PAS_chr3_0769_sp => 27 H+ + 27 Phosphate + L-Glutamate + 27 ADP + 2 L-Methionine + L-Serine + 2 L-Alanine + 2 L-Aspartate + Glycine + 2 L-Asparagine + L-Tyrosine + L-Threonine + 3 L-Leucine + L-Valine + 3 L-Proline + L-Isoleucine  (cytoplasm)

8153. r_PAS_chr3_0799_subunit_degradation
   1485 H2O + 1485 ATP + PAS_chr3_0799_subunit => 1485 H+ + 1485 Phosphate + 36 L-Glutamine + 96 L-Glutamate + 1485 ADP + 17 L-Methionine + 78 L-Serine + 106 L-Alanine + 57 L-Aspartate + 77 Glycine + 50 L-Asparagine + 50 L-Arginine + 10 L-Tryptophan + 46 L-Phenylalanine + 69 L-Lysine + 37 L-Tyrosine + 58 L-Threonine + 7 L-Cysteine + 106 L-Leucine + 20 L-Histidine + 95 L-Valine + 52 L-Proline + 77 L-Isoleucine  (cytoplasm)

8154. r_PAS_chr3_0808_subunit_degradation
   626 H2O + 626 ATP + PAS_chr3_0808_subunit => 626 H+ + 626 Phosphate + 14 L-Glutamine + 37 L-Glutamate + 626 ADP + 16 L-Methionine + 24 L-Serine + 37 L-Alanine + 32 L-Aspartate + 36 Glycine + 12 L-Asparagine + 34 L-Arginine + 6 L-Tryptophan + 24 L-Phenylalanine + 24 L-Lysine + 20 L-Tyrosine + 21 L-Threonine + 4 L-Cysteine + 46 L-Leucine + 17 L-Histidine + 32 L-Valine + 24 L-Proline + 23 L-Isoleucine  (cytoplasm)

8155. r_PAS_chr3_0819_subunit_degradation
   187 H2O + 187 ATP + PAS_chr3_0819_subunit => 187 H+ + 187 Phosphate + 11 L-Glutamine + 6 L-Glutamate + 187 ADP + 2 L-Methionine + 15 L-Serine + 13 L-Alanine + 2 L-Aspartate + 10 Glycine + 6 L-Asparagine + 5 L-Arginine + L-Tryptophan + 5 L-Phenylalanine + 13 L-Lysine + 7 L-Tyrosine + 9 L-Threonine + 11 L-Leucine + 2 L-Histidine + 13 L-Valine + 5 L-Proline + 9 L-Isoleucine  (cytoplasm)

8156. r_PAS_chr3_0821_SP_degradation
   27 H2O + 27 ATP + PAS_chr3_0821_sp => 27 H+ + 27 Phosphate + 27 ADP + L-Methionine + 4 L-Serine + Glycine + L-Tryptophan + 2 L-Phenylalanine + 2 L-Tyrosine + 3 L-Threonine + 4 L-Leucine + 2 L-Valine + L-Proline  (cytoplasm)

8157. r_PAS_chr3_0822_SP_degradation
   27 H2O + 27 ATP + PAS_chr3_0822_sp => 27 H+ + 27 Phosphate + 2 L-Glutamine + 27 ADP + L-Methionine + L-Serine + L-Alanine + L-Aspartate + L-Asparagine + L-Arginine + L-Tryptophan + 3 L-Lysine + 6 L-Leucine + L-Histidine + L-Proline + L-Isoleucine  (cytoplasm)

8158. r_PAS_chr3_0824_subunit_degradation
   187 H2O + 187 ATP + PAS_chr3_0824_subunit => 187 H+ + 187 Phosphate + 5 L-Glutamine + 18 L-Glutamate + 187 ADP + 2 L-Methionine + 9 L-Serine + 13 L-Alanine + 7 L-Aspartate + 4 Glycine + 5 L-Asparagine + 12 L-Arginine + 8 L-Phenylalanine + 8 L-Lysine + 8 L-Tyrosine + 6 L-Threonine + 2 L-Cysteine + 12 L-Leucine + 3 L-Histidine + 12 L-Valine + 5 L-Proline + 6 L-Isoleucine  (cytoplasm)

8159. r_PAS_chr3_0831_subunit_degradation
   416 H2O + 416 ATP + PAS_chr3_0831_subunit => 416 H+ + 416 Phosphate + 16 L-Glutamine + 15 L-Glutamate + 416 ADP + 6 L-Methionine + 21 L-Serine + 30 L-Alanine + 9 L-Aspartate + 38 Glycine + 14 L-Asparagine + 9 L-Arginine + 10 L-Phenylalanine + 20 L-Lysine + 5 L-Tyrosine + 19 L-Threonine + 4 L-Cysteine + 21 L-Leucine + 6 L-Histidine + 28 L-Valine + 18 L-Proline + 32 L-Isoleucine  (cytoplasm)

8160. r_PAS_chr3_0845_subunit_degradation
   520 H2O + 520 ATP + PAS_chr3_0845_subunit => 520 H+ + 520 Phosphate + 12 L-Glutamine + 25 L-Glutamate + 520 ADP + 9 L-Methionine + 28 L-Serine + 20 L-Alanine + 26 L-Aspartate + 23 Glycine + 17 L-Asparagine + 27 L-Arginine + 10 L-Tryptophan + 25 L-Phenylalanine + 30 L-Lysine + 12 L-Tyrosine + 10 L-Threonine + 6 L-Cysteine + 32 L-Leucine + 8 L-Histidine + 29 L-Valine + 31 L-Proline + 21 L-Isoleucine  (cytoplasm)

8161. r_PAS_chr3_0859_SP_degradation
   27 H2O + 27 ATP + PAS_chr3_0859_sp => 27 H+ + 27 Phosphate + 2 L-Glutamine + L-Glutamate + 27 ADP + L-Methionine + 2 L-Serine + 2 L-Alanine + 2 L-Aspartate + 2 L-Asparagine + 2 L-Arginine + L-Phenylalanine + L-Lysine + 3 L-Leucine + 2 L-Valine  (cytoplasm)

8162. r_PAS_chr3_0868_subunit_degradation
   458 H2O + 458 ATP + PAS_chr3_0868_subunit => 458 H+ + 458 Phosphate + 11 L-Glutamine + 21 L-Glutamate + 458 ADP + 8 L-Methionine + 28 L-Serine + 23 L-Alanine + 17 L-Aspartate + 36 Glycine + 20 L-Asparagine + 11 L-Arginine + 2 L-Tryptophan + 11 L-Phenylalanine + 24 L-Lysine + 14 L-Tyrosine + 22 L-Threonine + 2 L-Cysteine + 41 L-Leucine + 6 L-Histidine + 23 L-Valine + 11 L-Proline + 23 L-Isoleucine  (cytoplasm)

8163. r_PAS_chr3_0882_SP_degradation
   33 H2O + 33 ATP + PAS_chr3_0882_sp => 33 H+ + 33 Phosphate + L-Glutamate + 33 ADP + L-Methionine + 3 L-Serine + L-Asparagine + 2 L-Arginine + 2 L-Tryptophan + 2 L-Phenylalanine + 2 L-Tyrosine + 4 L-Leucine + L-Histidine + L-Valine + 2 L-Proline + 4 L-Isoleucine  (cytoplasm)

8164. r_PAS_chr3_0891_SP_degradation
   27 H2O + 27 ATP + PAS_chr3_0891_sp => 27 H+ + 27 Phosphate + L-Glutamine + 2 L-Glutamate + 27 ADP + L-Methionine + 4 L-Serine + L-Aspartate + Glycine + 2 L-Arginine + 2 L-Tyrosine + L-Cysteine + 2 L-Leucine + L-Valine + L-Proline + 2 L-Isoleucine  (cytoplasm)

8165. r_PAS_chr3_0906_subunit_degradation
   315 H2O + 315 ATP + PAS_chr3_0906_subunit => 315 H+ + 315 Phosphate + 6 L-Glutamine + 17 L-Glutamate + 315 ADP + 4 L-Methionine + 18 L-Serine + 18 L-Alanine + 14 L-Aspartate + 15 Glycine + 7 L-Asparagine + 14 L-Arginine + 3 L-Tryptophan + 15 L-Phenylalanine + 17 L-Lysine + 6 L-Tyrosine + 17 L-Threonine + L-Cysteine + 16 L-Leucine + 4 L-Histidine + 16 L-Valine + 14 L-Proline + 22 L-Isoleucine  (cytoplasm)

8166. r_PAS_chr3_0907_SP_degradation
   27 H2O + 27 ATP + PAS_chr3_0907_sp => 27 H+ + 27 Phosphate + L-Glutamine + 27 ADP + L-Methionine + 2 L-Alanine + 2 L-Arginine + 4 L-Phenylalanine + L-Tyrosine + 2 L-Leucine + 3 L-Valine + 3 L-Proline + 2 L-Isoleucine  (cytoplasm)

8167. r_PAS_chr3_0911_SP_degradation
   27 H2O + 27 ATP + PAS_chr3_0911_sp => 27 H+ + 27 Phosphate + 27 ADP + L-Methionine + 2 L-Serine + 3 Glycine + L-Asparagine + L-Tryptophan + L-Phenylalanine + L-Lysine + L-Tyrosine + 2 L-Threonine + 3 L-Histidine + 3 L-Proline + 2 L-Isoleucine  (cytoplasm)

8168. r_PAS_chr3_0916_SP_degradation
   27 H2O + 27 ATP + PAS_chr3_0916_sp => 27 H+ + 27 Phosphate + 27 ADP + L-Methionine + 4 L-Serine + 4 L-Alanine + L-Aspartate + Glycine + L-Asparagine + L-Phenylalanine + 2 L-Lysine + L-Threonine + 2 L-Leucine + L-Valine + L-Proline + L-Isoleucine  (cytoplasm)

8169. r_PAS_chr3_0922_SP_degradation
   27 H2O + 27 ATP + PAS_chr3_0922_sp => 27 H+ + 27 Phosphate + L-Glutamine + 27 ADP + 2 L-Methionine + L-Serine + 2 L-Alanine + 2 L-Asparagine + L-Arginine + L-Tryptophan + L-Phenylalanine + L-Lysine + 2 L-Tyrosine + 3 L-Threonine + L-Leucine + 2 L-Histidine + L-Isoleucine  (cytoplasm)